Threonine and Lysine Metabolism in Campylobacter hominis ATCC BAA 381
Subsystem of EMBL GEMs Campylobacter hominis ATCC BAA 381, a genome-scale metabolic model of Campylobacter hominis ATCC BAA 381. It holds 13 reactions and 13 genes.
The model file names no subsystems; reactions are grouped by the subsystem or pathway that their identifiers have in BiGG, VMH, KEGG or MetaCyc, so a group may be only a fragment of its pathway.

- L-Aspartate + ATP <=> 4-Phospho-L-aspartate + ADP in the cytosol. Aspartate kinase (EC 2.7.2.4), encoded by WP_012108856.1.
- L-Aspartate 4-semialdehyde + NADP+ + Phosphate <=> 4-Phospho-L-aspartate + H+ + NADPH in the cytosol. Aspartate-semialdehyde dehydrogenase (EC 1.2.1.11), encoded by WP_012109095.1.
- L-Allo-threonine + NADP+ <=> L-2-Amino-3-oxobutanoate + H+ + NADPH in the cytosol. L-allo-threonine dehydrogenase (EC 1.1.1.381), encoded by WP_012109228.1.
- L-Homoserine + NADP+ <=> L-Aspartate 4-semialdehyde + H+ + NADPH in the cytosol. Homoserine dehydrogenase (NADPH) (EC 1.1.1.3), encoded by WP_012108105.1.
- L-Aspartate 4-semialdehyde + Pyruvate => 2,3-Dihydrodipicolinate + H+ + 2 H2O in the cytosol. Dihydrodipicolinate synthase, encoded by WP_012108458.1.
- 2,3-Dihydrodipicolinate + H+ + NADPH => NADP+ + 2,3,4,5-Tetrahydrodipicolinate in the cytosol. Dihydrodipicolinate reductase (NADPH) (EC 1.3.1.26), encoded by WP_012109210.1.
- H2O + Succinyl-CoA + 2,3,4,5-Tetrahydrodipicolinate => CoA + N-Succinyl-2-L-amino-6-oxoheptanedioate in the cytosol. Tetrahydrodipicolinate succinylase (EC 2.3.1.117), encoded by WP_012109036.1.
- 2-Oxoglutarate + N-Succinyl-LL-2,6-diaminoheptanedioate <=> L-Glutamate + N-Succinyl-2-L-amino-6-oxoheptanedioate in the cytosol. Succinyldiaminopimelate transaminase (EC 2.6.1.17), encoded by WP_012108585.1.
- ATP + L-Homoserine => ADP + H+ + O-Phospho-L-homoserine in the cytosol. Homoserine kinase (EC 2.7.1.39), encoded by WP_012109499.1.
- H2O + O-Phospho-L-homoserine => Phosphate + L-Threonine in the cytosol. Threonine synthase (EC 4.2.3.1), encoded by WP_012108877.1.
- H2O + N-Succinyl-LL-2,6-diaminoheptanedioate => LL-2,6-Diaminoheptanedioate + Succinate in the cytosol. Succinyl-diaminopimelate desuccinylase (EC 3.5.1.18), encoded by WP_012108127.1.
- LL-2,6-Diaminoheptanedioate <=> Meso-2,6-Diaminoheptanedioate in the cytosol. Diaminopimelate epimerase (EC 5.1.1.7), encoded by WP_041570554.1.
- Meso-2,6-Diaminoheptanedioate + H+ => CO2 + L-Lysine in the cytosol. Diaminopimelate decarboxylase (EC 4.1.1.20), encoded by WP_012109153.1.

Genes: WP_012109095.1, WP_012108856.1, WP_012109228.1, WP_012109153.1, WP_041570554.1, WP_012109210.1, WP_012108458.1, WP_012108105.1, WP_012109499.1, WP_012108127.1, WP_012108585.1, WP_012109036.1, WP_012108877.1